blankName (saracardoso/Metabolic_Models): Porphyrin metabolism
Organism: Homo sapiens
18 reactions and 18 genes.

reaction | equation | compartment | EC | gene rule | PMID
MAR04657 | 2-amino-3-oxoadipate + H+ -> 5-aminolevulinate + CO2 | mitochondria | 2.3.1.37 | ALAS1 or ALAS2 or CPNE7 | 7592562 Closed in the default model.
MAR04744 | 2 5-aminolevulinate -> H+ + 2 H2O + porphobilinogen | cytosol | 4.2.1.24 | ALAD | 15144063, 2394940
MAR04746 | H2O + 4 porphobilinogen -> 4 H+ + hydroxymethylbilane + 4 NH3 | cytosol | 2.5.1.61 | HMBS | 1418238
MAR04748 | hydroxymethylbilane -> H2O + uroporphyrinogen III | cytosol | 4.2.1.75 | UROS | 3138984, 6466301, 7092213
MAR04750 | 4 H+ + uroporphyrinogen III -> 4 CO2 + coproporphyrinogen III | cytosol | 4.1.1.37 | UROD | -
MAR04752 | coproporphyrinogen III + 2 H+ + O2 -> 2 CO2 + 2 H2O + protoporphyrinogen IX | cytosol | 1.3.3.3 | CPOX | 11248690, 16176984, 16239244
MAR04757 | 3 O2 + protoporphyrinogen IX -> 3 H2O2 + protoporphyrin | cytosol | 1.3.3.4 | PPOX | -
MAR04770 | coproporphyrin III + 6 H+ <-> coproporphyrinogen III | cytosol | - | - | 11281297
MAR04769 | 6 H+ + uroporphyrin I <-> uroporphyrinogen III | cytosol | - | - | 11281297
MAR04771 | H2O + uroporphyrinogen I <-> hydroxymethylbilane | cytosol | - | - | -
MAR04755 | 3 O2 + protoporphyrinogen IX -> 3 H2O2 + protoporphyrin | mitochondria | 1.3.3.4 | PPOX | 14535846, 16621625, 9578577 Closed in the default model.
MAR04758 | Fe2+ [mitochondria] + protoporphyrin [mitochondria] -> 2 H+ [cytosol] + heme [mitochondria] | several | 4.99.1.1 | FECH | 11175906, 11215517, 11853551, 11947230, 1624416, 182145, 2310748, 3196293, 3702737, 406931, 6425295, 7309736, 8818224, 9712849, 9808757
MAR04764 | biliverdin + H+ + NADH -> bilirubin + NAD+ | cytosol | 1.3.1.24 | BLVRB or BLVRA | -
MAR04772 | 4 H+ + uroporphyrinogen I -> 4 CO2 + coproporphyrinogen I | cytosol | 4.1.1.37 | UROD | 17360334
MAR04773 | coproporphyrin I + 6 H+ <-> coproporphyrinogen I | cytosol | - | - | 11281297
MAR08634 | biliverdin + H+ + NADPH -> bilirubin + NADP+ | cytosol | 1.5.1.30, 1.3.1.24 | BLVRB or BLVRA | -
MAR03991 | 4 Fe2+ + 4 H+ + O2 -> 4 Fe3+ + 2 H2O | extracellular | 1.16.3.1 | CP or HPS3 or FXN or FTH1 or FTMT | 16405854, 2154449, 9162052, 9722559 Closed in the default model.
MAR06395 | ascorbate + 2 Fe3+ -> dehydroascorbic acid + 2 Fe2+ + 2 H+ | extracellular | 1.-.-.- | CYBRD1 | -